One subsystem of AGORA 1.03 Enterococcus faecalis TX0104, a genome-scale metabolic model of Enterococcus faecalis TX0104: 3 reactions and 1 gene.

1. Myo-Inositol 1-Phosphatase, EC 3.1.3.25
   H2O + 1D-myo-inositol 1-phosphate(2-) → myo-inositol + phosphate  (cytosol)
   Genes: 491074.3.peg.934

2. Myo-Inositol 3-Phosphatase, EC 3.1.3.25
   H2O + 1D-myo-inositol 3-phosphate(2-) → myo-inositol + phosphate  (cytosol)
   Genes: 491074.3.peg.934

3. Myo-Inositol 4-Phosphatase, EC 3.1.3.25
   H2O + 1D-myo-inositol 4-phosphate(2-) → myo-inositol + phosphate  (cytosol)
   Genes: 491074.3.peg.934

Subsystem: Inositol phosphate metabolism